D_formicigenerans (behzadk/ParaGEM): Membrane Lipid Metabolism
Organism: an organism or community that the file does not name
32 reactions and 4 genes.
The model file names no subsystems; reactions are grouped by the subsystem or pathway that their identifiers have in BiGG, VMH, KEGG or MetaCyc, so a group may be only a fragment of its pathway.

- Flavin adenine dinucleotide oxidized + Hexanoyl-CoA (n-C6:0CoA) <-> Flavin adenine dinucleotide reduced + Trans-Hex-2-enoyl-CoA in the cytosol. Acyl-CoA dehydrogenase (hexanoyl-CoA) (EC 1.3.99.3), no gene assigned.
- (S)-3-Hydroxyhexanoyl-CoA <-> H2O + Trans-Hex-2-enoyl-CoA in the cytosol. 3-hydroxyacyl-CoA dehydratase (3-hydroxyhexanoyl-CoA) (EC 4.2.1.74), encoded by EDR47918_1.
- Flavin adenine dinucleotide oxidized + Octanoyl-CoA (n-C8:0CoA) <-> Flavin adenine dinucleotide reduced + Trans-Oct-2-enoyl-CoA in the cytosol. Acyl-CoA dehydrogenase (octanoyl-CoA) (EC 1.3.99.3), no gene assigned.
- (S)-3-Hydroxyoctanoyl-CoA <-> H2O + Trans-Oct-2-enoyl-CoA in the cytosol. 3-hydroxyacyl-CoA dehydratase (3-hydroxyoctanoyl-CoA) (EC 4.2.1.74), encoded by EDR47918_1.
- Decanoyl-CoA (n-C10:0CoA) + Flavin adenine dinucleotide oxidized <-> Trans-Dec-2-enoyl-CoA + Flavin adenine dinucleotide reduced in the cytosol. Acyl-CoA dehydrogenase (decanoyl-CoA) (EC 1.3.99.3), no gene assigned.
- (S)-3-Hydroxydecanoyl-CoA <-> Trans-Dec-2-enoyl-CoA + H2O in the cytosol. 3-hydroxyacyl-CoA dehydratase (3-hydroxydecanoyl-CoA) (EC 4.2.1.74), encoded by EDR47918_1.
- Dodecanoyl-CoA (n-C12:0CoA) + Flavin adenine dinucleotide oxidized -> Trans-Dodec-2-enoyl-CoA + Flavin adenine dinucleotide reduced in the cytosol. Acyl-CoA dehydrogenase (dodecanoyl-CoA) (EC 1.3.99.3), no gene assigned.
- (S)-3-Hydroxydodecanoyl-CoA <-> Trans-Dodec-2-enoyl-CoA + H2O in the cytosol. 3-hydroxyacyl-CoA dehydratase (3-hydroxydodecanoyl-CoA) (EC 4.2.1.74), encoded by EDR47918_1.
- Flavin adenine dinucleotide oxidized + Tetradecanoyl-CoA (n-C14:0CoA) <-> Flavin adenine dinucleotide reduced + Trans-Tetradec-2-enoyl-CoA in the cytosol. Acyl-CoA dehydrogenase (tetradecanoyl-CoA) (EC 1.3.99.3), no gene assigned.
- Tetradecenoyl-CoA (n-C14:1CoA) <-> Trans-Tetradec-2-enoyl-CoA in the cytosol. 3-cis-2-trans-enoyl-CoA isomerase (EC 5.3.3.8), encoded by EDR47918_1.
- (S)-3-Hydroxytetradecanoyl-CoA <-> H2O + Trans-Tetradec-2-enoyl-CoA in the cytosol. 3-hydroxyacyl-CoA dehydratase (3-hydroxytetradecanoyl-CoA) (EC 4.2.1.74), encoded by EDR47918_1.
- Hexadecenoyl-CoA (n-C16:1CoA) <-> Trans-Hexadec-2-enoyl-CoA in the cytosol. 3-cis-2-trans-enoyl-CoA isomerase (EC 5.3.3.8), encoded by EDR47918_1.
- (S)-3-Hydroxyhexadecanoyl-CoA <-> H2O + Trans-Hexadec-2-enoyl-CoA in the cytosol. 3-hydroxyacyl-CoA dehydratase (3-hydroxyhexadecanoyl-CoA) (EC 4.2.1.74), encoded by EDR47918_1.
- Octadecenoyl-CoA (n-C18:1CoA) <-> Trans-Octadec-2-enoyl-CoA in the cytosol. 3-cis-2-trans-enoyl-CoA isomerase (EC 5.3.3.8), encoded by EDR47918_1.
- (S)-3-Hydroxyoctadecanoyl-CoA <-> H2O + Trans-Octadec-2-enoyl-CoA in the cytosol. 3-hydroxyacyl-CoA dehydratase (3-hydroxyoctadecanoyl-CoA) (EC 4.2.1.134), encoded by EDR47918_1.
- (S)-3-Hydroxybutanoyl-CoA <-> Crotonoyl-CoA + H2O in the cytosol. 3-hydroxyacyl-CoA dehydratase (3-hydroxybutanoyl-CoA) (EC 4.2.1.55), encoded by EDR47918_1.
- (S)-3-Hydroxybutanoyl-CoA + Nicotinamide adenine dinucleotide -> Acetoacetyl-CoA + H+ + Nicotinamide adenine dinucleotide - reduced in the cytosol. 3-hydroxyacyl-CoA dehydrogenase (acetoacetyl-CoA) (EC 1.1.1.35), encoded by EDR47918_1.
- (S)-3-Hydroxyhexanoyl-CoA + Nicotinamide adenine dinucleotide -> 3-Oxohexanoyl-CoA + H+ + Nicotinamide adenine dinucleotide - reduced in the cytosol. 3-hydroxyacyl-CoA dehydrogenase (3-oxohexanoyl-CoA) (EC 1.1.1.35), encoded by EDR47918_1.
- (S)-3-Hydroxyoctanoyl-CoA + Nicotinamide adenine dinucleotide -> 3-Oxooctanoyl-CoA + H+ + Nicotinamide adenine dinucleotide - reduced in the cytosol. 3-hydroxyacyl-CoA dehydrogenase (3-oxooctanoyl-CoA) (EC 1.1.1.35), encoded by EDR47918_1.
- Acetyl-CoA + Hexanoyl-CoA (n-C6:0CoA) <-> 3-Oxooctanoyl-CoA + Coenzyme A in the cytosol. Acetyl-CoA C-acyltransferase (hexanoyl-CoA) (r) (EC 2.3.1.9), no gene assigned.
- (S)-3-Hydroxydecanoyl-CoA + Nicotinamide adenine dinucleotide -> 3-Oxodecanoyl-CoA + H+ + Nicotinamide adenine dinucleotide - reduced in the cytosol. 3-hydroxyacyl-CoA dehydrogenase (3-oxodecanoyl-CoA) (EC 1.1.1.35), encoded by EDR47918_1.
- (S)-3-Hydroxydodecanoyl-CoA + Nicotinamide adenine dinucleotide -> 3-Oxododecanoyl-CoA + H+ + Nicotinamide adenine dinucleotide - reduced in the cytosol. 3-hydroxyacyl-CoA dehydrogenase (3-oxododecanoyl-CoA) (EC 1.1.1.35), encoded by EDR47918_1.
- (S)-3-Hydroxyhexadecanoyl-CoA + Nicotinamide adenine dinucleotide -> 3-Oxohexadecanoyl-CoA + H+ + Nicotinamide adenine dinucleotide - reduced in the cytosol. 3-hydroxyacyl-CoA dehydrogenase (3-oxohexadecanoyl-CoA) (EC 1.1.1.35), encoded by EDR47918_1.
- Acetyl-CoA + Tetradecanoyl-CoA (n-C14:0CoA) <-> 3-Oxohexadecanoyl-CoA + Coenzyme A in the cytosol. Acetyl-CoA C-acyltransferase (tetradecanoyl-CoA) (r) (EC 2.3.1.9), no gene assigned.
- (S)-3-Hydroxyoctadecanoyl-CoA + Nicotinamide adenine dinucleotide -> 3-Oxooctadecanoyl-CoA + H+ + Nicotinamide adenine dinucleotide - reduced in the cytosol. 3-hydroxyacyl-CoA dehydrogenase (3-oxooctadecanoyl-CoA) (EC 1.1.1.35), encoded by EDR47918_1.
- 3-Oxooctadecanoyl-CoA + Coenzyme A <-> Acetyl-CoA + Palmitoyl-CoA (n-C16:0CoA) in the cytosol. Acetyl-CoA acyltransferase (hexadecanoyl-CoA), (r), no gene assigned.
- Acetyl-CoA + ATP + Bicarbonate -> ADP + H+ + Malonyl-CoA + Phosphate in the cytosol. Acetyl-CoA carboxylase (EC 6.4.1.2), no gene assigned.
- Acyl carrier protein + Malonyl-CoA <-> Coenzyme A + Malonyl-[acyl-carrier protein] in the cytosol. Malonyl-CoA-ACP transacylase (EC 2.3.1.86), encoded by EDR46556_1 and EDR46982_1.
- Acetyl-ACP + H+ + Malonyl-[acyl-carrier protein] -> Acyl carrier protein + Acetoacetyl-ACP + CO2 in the cytosol. Beta-ketoacyl-ACP synthase (EC 2.3.1.86), encoded by EDR46558_1.
- Acyl carrier protein + Acetyl-CoA <-> Acetyl-ACP + Coenzyme A in the cytosol. Acetyl-CoA ACP transacylase (EC 2.3.1.86), no gene assigned.
- 3-Oxotetradecanoyl-CoA + H+ + Nicotinamide adenine dinucleotide - reduced <-> (S)-3-Hydroxytetradecanoyl-CoA + Nicotinamide adenine dinucleotide in the cytosol. 3-hydroxyacyl-CoA dehydrogenase (3-oxotetradecanoyl-CoA) (EC 1.1.1.35), no gene assigned.
- (S)-3-Hydroxytetradecanoyl-CoA + Nicotinamide adenine dinucleotide -> 3-Oxotetradecanoyl-CoA + H+ + Nicotinamide adenine dinucleotide - reduced in the cytosol. 3-hydroxyacyl-CoA dehydrogenase (3-oxotetradecanoyl-CoA) (EC 1.1.1.35), encoded by EDR47918_1.

Genes: EDR47918_1, EDR46558_1, EDR46556_1, EDR46982_1